Pathway: Tryptophan metabolism - Halomonas sp. SS10-MC5
KEGG pathway hcam00380
Organism: Halomonas sp. SS10-MC5 (Prokaryotes > Bacteria > other Gammaproteobacteria > Halomonas)
Derived from the reference map by orthology, which does not show that the pathway is active here.
Class: Metabolism > Amino acid metabolism

[Reactions]
* L-Tryptophan => L-Formylkynurenine. L-Tryptophan + Oxygen <=> L-Formylkynurenine (R00678, EC 1.13.11.11). Catalysed by tryptophan 2,3-dioxygenase: kynA (I4484_16940).
* L-Formylkynurenine => L-Kynurenine. L-Formylkynurenine + H2O <=> Formate + L-Kynurenine (R01959, EC 3.5.1.9). Catalysed by arylformamidase: I4484_15245; arylformamidase: kynB (I4484_16935).
* 3-Hydroxy-L-kynurenine => 3-Hydroxyanthranilate. 3-Hydroxy-L-kynurenine + H2O <=> 3-Hydroxyanthranilate + L-Alanine (R02668, EC 3.7.1.3). Catalysed by kynureninase: kynU (I4484_16930).
* 3-Hydroxyanthranilate => Cinnavalininate. 2 3-Hydroxyanthranilate + 4 Oxygen <=> Cinnavalininate + 2 Superoxide + 2 Hydrogen peroxide + 2 H+ (R02670, EC 1.11.1.21, 1.11.1.6). Catalysed by catalase: katE (I4484_07205); catalase-peroxidase: katG (I4484_06175), katG (I4484_09005).
* Indole-3-acetaldehyde => Indole-3-acetate. Indole-3-acetaldehyde + NAD+ + H2O <=> Indole-3-acetate + NADH + H+ (R02678, EC 1.2.1.3). Catalysed by aldehyde dehydrogenase (NAD+): I4484_16575.
* (Indol-3-yl)acetamide => Indole-3-acetate. (Indol-3-yl)acetamide + H2O <=> Indole-3-acetate + Ammonia (R03096, EC 3.5.1.4). Catalysed by amidase: I4484_15070, I4484_17020.
* L-Formylkynurenine => Formylanthranilate. L-Formylkynurenine + H2O <=> Formylanthranilate + L-Alanine (R03936, EC 3.7.1.3). Catalysed by kynureninase: kynU.
* Formylanthranilate => Anthranilate. Formylanthranilate + H2O <=> Formate + Anthranilate (R00988, EC 3.5.1.9). Catalysed by arylformamidase: I4484_15245; arylformamidase: kynB.
* L-Kynurenine => Anthranilate. L-Kynurenine + H2O <=> Anthranilate + L-Alanine (R00987, EC 3.7.1.3). Catalysed by kynureninase: kynU.
* 2-Oxoadipate => Glutaryl-CoA. 2-Oxoadipate + CoA + NAD+ <=> Glutaryl-CoA + CO2 + NADH + H+ (R01933, EC 1.2.1.-). Catalysed by dihydrolipoyl dehydrogenase: lpdA (I4484_07080), I4484_17165, I4484_03400; 2-oxoglutarate dehydrogenase E2 component (dihydrolipoamide succinyltransferase): odhB (I4484_07075).
* Glutaryl-CoA => Crotonoyl-CoA. Glutaryl-CoA + Electron-transferring flavoprotein <=> Crotonoyl-CoA + Reduced electron-transferring flavoprotein + CO2 (R02488, EC 1.3.8.6). Catalysed by glutaryl-CoA dehydrogenase: I4484_09940.
* Crotonoyl-CoA => (S)-3-Hydroxybutanoyl-CoA. (S)-3-Hydroxybutanoyl-CoA <=> Crotonoyl-CoA + H2O (R03026, EC 4.2.1.17). Catalysed by 3-hydroxyacyl-CoA dehydrogenase / enoyl-CoA hydratase / 3-hydroxybutyryl-CoA epimerase / enoyl-CoA isomerase: fadB (I4484_14295).
* (S)-3-Hydroxybutanoyl-CoA => Acetoacetyl-CoA. (S)-3-Hydroxybutanoyl-CoA + NAD+ <=> Acetoacetyl-CoA + NADH + H+ (R01975, EC 1.1.1.35). Catalysed by 3-hydroxyacyl-CoA dehydrogenase / enoyl-CoA hydratase / 3-hydroxybutyryl-CoA epimerase / enoyl-CoA isomerase: fadB.
* Acetoacetyl-CoA => Acetyl-CoA. 2 Acetyl-CoA <=> CoA + Acetoacetyl-CoA (R00238, EC 2.3.1.9). Catalysed by acetyl-CoA C-acetyltransferase: I4484_08045, I4484_18935, I4484_19585.
* 5-Hydroxy-N-formylkynurenine => 5-Hydroxykynurenine. 5-Hydroxy-N-formylkynurenine + H2O <=> 5-Hydroxykynurenine + Formate (R04911, EC 3.5.1.9). Catalysed by arylformamidase: I4484_15245; arylformamidase: kynB.
* 5-Hydroxyindoleacetaldehyde => 5-Hydroxyindoleacetate. 5-Hydroxyindoleacetaldehyde + NAD+ + H2O <=> 5-Hydroxyindoleacetate + H+ + NADH (R04903, EC 1.2.1.3). Catalysed by aldehyde dehydrogenase (NAD+): I4484_16575.
